Sphingomonas sp. Leaf257 (dtriadis/ModelSEEDpy): Exchange and demand reactions
Organism: Sphingomonas sp. Leaf257
96 reactions.

Boundary reactions, extracellular, both ways: Gly-Cys; Citrate; Sucrose; Methanol; Phosphate; Formate; H2S; Na+; gly-asp-L; L-Methionine; met-L-ala-L; ala-L-asp-L; Ethanol; H2S2O3; Ala-Leu; Pb; Maltose; MTTL; Fe-enterochlin; D-Malate; L-alanylglycine; Molybdate; Cd2+; Gly-Tyr; Ursin; CO2; Gly-Leu; D-Lactate; Enterobactin; Acetate; Pyruvate; Cu2+; Succinate; Xylose; Gly-Met; Cbl; Ala-Gln; Zn2+; fe3; Galactose; Fe2+; L-Lactate; Salicin; L-Leucine; L-Glutamate; Sulfate; Ca2+; Nitrite; Tetrathionate; H+; NH3; Fumarate; ala-L-Thr-L; Cys-Gly; H2; Co2+; L-Valine; Glucuronate; D-Mannitol; Mn2+; Sulfite; Nicotinamide ribonucleotide; GLUM; gly-asn-L; K+; D-Glucose; Acetaldehyde; Gly-Phe; Heme; H2O; Arsenite; Ala-His; D-Galacturonate; Ni2+; D-Mannose; Cl-; L-Isoleucine; Nitrate; O2; gly-glu-L; Mg; Dulcose; Hg2+; L-Fucose; PPi; gly-pro-L; N-Acetyl-D-glucosamine; TRHL; Gly-Gln; D-Fructose; Choline; ala-L-glu-L.
Boundary reactions, cytosol, leaves the system: S-Adenosyl-4-methylthio-2-oxobutanoate; 5'-Deoxyadenosine; Biomass; glycogen(n-1).